Streptomycin biosynthesis in Enterococcus faecium Aus0004
Subsystem of 1155766.14 (emmamglass/PATHGENN), a genome-scale metabolic model of Enterococcus faecium Aus0004. It holds 7 reactions and 14 genes.
The model file names no subsystems; reactions are grouped by the subsystem or pathway that their identifiers have in BiGG, VMH, KEGG or MetaCyc, so a group may be only a fragment of its pathway.
Gene identifiers with a prefix, such as efc:EFAU004_01394, appear to be sequence matches in KEGG and can belong to other species.

1. Dttp:Alpha-D-Glucose-1-Phosphate Thymidylyltransferase (rxn33715_c), EC 2.7.7.24
   Glucose-1-phosphate + TTP <=> PPi + dTDPglucose  (cytosol)
   Genes: efc:EFAU004_01394

2. Dtdp-Glucose 4,6-Dehydratase (rxn33182_c), EC 4.2.1.46
   dTDPglucose => dTDP-4-oxo-6-deoxy-D-glucose + H2O  (cytosol)
   Genes: efc:EFAU004_01392

3. dTDP-4-dehydro-6-deoxy-D-glucose 3,5-epimerase (rxn02000_c), EC 5.1.3.13
   dTDP-4-oxo-6-deoxy-D-glucose <=> dTDP-4-oxo-L-rhamnose  (cytosol)
   Genes: efc:EFAU004_01393

4. Dtdp-4-Dehydrorhamnose Reductase (rxn32259_c), EC 1.1.1.133
   NADPH + H+ + dTDP-4-oxo-L-rhamnose <=> dTDP-rhamnose + NADP  (cytosol)
   Genes: efc:EFAU004_01391

5. Myo-Inositol-1(Or 4)-Monophosphatase (rxn28001_c), EC 3.1.3.25
   Inositol 3-phosphate + H2O => Phosphate + L-Inositol  (cytosol)
   Genes: efu:HMPREF0351_11230 or eat:EAT1b_2794

6. myo-Inositol:NAD+ 2-oxidoreductase (rxn00879_c), EC 1.1.1.18
   L-Inositol + NAD <=> 2-Inosose + NADH + H+  (cytosol)
   Genes: paen:P40081_11740 or lgn:ABM34_10290

7. Hexokinase (rxn34232_c), EC 2.7.1.1, 2.7.1.2
   ATP + D-Glucose <=> ADP + H+ + D-glucose-6-phosphate  (cytosol)
   Genes: masw:AM586_23275 or rgu:A4W93_04245 or ptx:ABW99_20025 or efc:EFAU004_01749 or ljo:LJ_0195 or myl:C3E77_01360